A KEGG organism pathway
Organism: Klebsiella pneumoniae 30684/NJST258_2 (Prokaryotes > Bacteria > Enterobacteria > Klebsiella)
Derived from the reference map by orthology, which does not show that the pathway is active here.

## Reaction sequence 1 (genes listed for only part of it)
1. Tetrahydrofolate <=> 5,10-Methylenetetrahydrofolate. 5,10-Methylenetetrahydrofolate + Glycine + H2O <=> Tetrahydrofolate + L-Serine (R00945, EC 2.1.2.1). Catalysed by glycine hydroxymethyltransferase: KPNJ2_01429.
2. 5,10-Methylenetetrahydrofolate <=> 5,10-Methenyltetrahydrofolate. 5,10-Methylenetetrahydrofolate + NADP+ <=> 5,10-Methenyltetrahydrofolate + NADPH (R01220, EC 1.5.1.5). Catalysed by methylenetetrahydrofolate dehydrogenase (NADP+) / methenyltetrahydrofolate cyclohydrolase: KPNJ2_04154.
3. 5,10-Methenyltetrahydrofolate <=> 10-Formyltetrahydrofolate. 5,10-Methenyltetrahydrofolate + H2O <=> 10-Formyltetrahydrofolate + H+ (R01655, EC 3.5.4.9). Catalysed by methylenetetrahydrofolate dehydrogenase (NADP+) / methenyltetrahydrofolate cyclohydrolase: KPNJ2_04154.
4. 10-Formyltetrahydrofolate <=> Tetrahydrofolate. Reaction R00943. No gene is listed for this step.

## Further reactions
5-Methyltetrahydrofolate <=> Tetrahydrofolate. 5-Methyltetrahydrofolate + L-Homocysteine <=> Tetrahydrofolate + L-Methionine (R00946, EC 2.1.1.13). Catalysed by 5-methyltetrahydrofolate--homocysteine methyltransferase: KPNJ2_05192.
Tetrahydrofolate <=> 5,10-Methylenetetrahydrofolate. [Protein]-S8-aminomethyldihydrolipoyllysine + Tetrahydrofolate <=> Dihydrolipoylprotein + 5,10-Methylenetetrahydrofolate + Ammonia (R04125, EC 2.1.2.10). Catalysed by glycine cleavage system T protein (aminomethyltransferase): KPNJ2_00929.
5,10-Methylenetetrahydrofolate <=> Dihydrofolate. dUMP + 5,10-Methylenetetrahydrofolate <=> Dihydrofolate + dTMP (R02101, EC 2.1.1.45). Catalysed by thymidylate synthase: KPNJ2_01039.
Dihydrofolate <=> Tetrahydrofolate. Tetrahydrofolate + NAD+ <=> Dihydrofolate + NADH + H+ (R00936, EC 1.5.1.3). Catalysed by dihydrofolate reductase: KPNJ2_04648; dihydromonapterin reductase / dihydrofolate reductase: KPNJ2_02967.
Dihydrofolate <=> Tetrahydrofolate. Tetrahydrofolate + NADP+ <=> Dihydrofolate + NADPH + H+ (R00939, EC 1.5.1.3). Catalysed by dihydrofolate reductase: KPNJ2_04648; dihydromonapterin reductase / dihydrofolate reductase: KPNJ2_02967.
5,10-Methylenetetrahydrofolate => 5-Methyltetrahydrofolate. 5-Methyltetrahydrofolate + NAD+ <=> 5,10-Methylenetetrahydrofolate + NADH + H+ (R07168, EC 1.5.1.54). Catalysed by methylenetetrahydrofolate reductase (NADH): KPNJ2_05312.
5,10-Methenyltetrahydrofolate => Folinic acid. Folinic acid <=> 5,10-Methenyltetrahydrofolate + H2O (R02300, EC 2.1.2.10). Catalysed by glycine cleavage system T protein (aminomethyltransferase): KPNJ2_00929.
Folinic acid => 5,10-Methenyltetrahydrofolate. ATP + Folinic acid + H+ <=> ADP + Orthophosphate + 5,10-Methenyltetrahydrofolate (R02301, EC 6.3.3.2). Catalysed by 5-formyltetrahydrofolate cyclo-ligase: KPNJ2_00923.
5,10-Methenyltetrahydrofolate => Tetrahydrofolate. 5'-Phosphoribosylglycinamide + 5,10-Methenyltetrahydrofolate + H2O <=> 5'-Phosphoribosyl-N-formylglycinamide + Tetrahydrofolate (R04326, EC 2.1.2.2). Catalysed by phosphoribosylglycinamide formyltransferase 1: KPNJ2_01479.
10-Formyltetrahydrofolate => Tetrahydrofolate. 10-Formyltetrahydrofolate + H2O <=> Formate + Tetrahydrofolate (R00944, EC 3.5.1.10). Catalysed by formyltetrahydrofolate deformylase: KPNJ2_02200.
10-Formyltetrahydrofolate => Tetrahydrofolate. L-Methionyl-tRNA + 10-Formyltetrahydrofolate <=> Tetrahydrofolate + N-Formylmethionyl-tRNA (R03940, EC 2.1.2.9). Catalysed by methionyl-tRNA formyltransferase: KPNJ2_00491.
10-Formyltetrahydrofolate <=> Tetrahydrofolate. 10-Formyltetrahydrofolate + 5'-Phosphoribosylglycinamide <=> Tetrahydrofolate + 5'-Phosphoribosyl-N-formylglycinamide (R04325, EC 2.1.2.2). Catalysed by phosphoribosylglycinamide formyltransferase 1: KPNJ2_01479.
10-Formyltetrahydrofolate <=> Tetrahydrofolate. 10-Formyltetrahydrofolate + 1-(5'-Phosphoribosyl)-5-amino-4-imidazolecarboxamide <=> Tetrahydrofolate + 1-(5'-Phosphoribosyl)-5-formamido-4-imidazolecarboxamide (R04560, EC 2.1.2.3). Catalysed by phosphoribosylaminoimidazolecarboxamide formyltransferase / IMP cyclohydrolase: KPNJ2_00448.
Folate => Tetrahydrofolate. Tetrahydrofolate + 2 NAD+ <=> Folate + 2 NADH + 2 H+ (R00937, EC 1.5.1.3). Catalysed by dihydrofolate reductase: KPNJ2_04648.
Folate => Tetrahydrofolate. Tetrahydrofolate + 2 NADP+ <=> Folate + 2 NADPH + 2 H+ (R00940, EC 1.5.1.3). Catalysed by dihydrofolate reductase: KPNJ2_04648.
Folate <=> Dihydrofolate. Dihydrofolate + NAD+ <=> Folate + NADH + H+ (R02235, EC 1.5.1.3). Catalysed by dihydrofolate reductase: KPNJ2_04648.
Folate <=> Dihydrofolate. Dihydrofolate + NADP+ <=> Folate + NADPH + H+ (R02236, EC 1.5.1.3). Catalysed by dihydrofolate reductase: KPNJ2_04648.

The pathway described above: One carbon pool by folate - Klebsiella pneumoniae 30684/NJST258_2
KEGG pathway kps00670
Class: Metabolism > Metabolism of cofactors and vitamins

## Modules complete in this genome
Tetrahydrofolate biosynthesis, GTP => THF (M00126)
Methionine degradation (M00035)
Cysteine biosynthesis, homocysteine + serine => cysteine (M00338)
Betaine biosynthesis, choline => betaine (M00555)
Glycine cleavage system (M00621)
